# Pyrimidine metabolism - Yersinia pestis Shasta
KEGG pathway ypv00240
Organism: Yersinia pestis Shasta (Prokaryotes > Bacteria > Enterobacteria > Yersinia)
Projected from a reference pathway through KEGG orthologs, so not all of it need apply to this organism.
Class: Metabolism > Nucleotide metabolism

## De novo pyrimidine biosynthesis, glutamine (+ PRPP) => UMP (module M00051, complete in this genome)
(1) L-Glutamine => Carbamoyl phosphate. 2 ATP + L-Glutamine + HCO3- + H2O <=> 2 ADP + Orthophosphate + L-Glutamate + Carbamoyl phosphate (R00575, EC 6.3.5.5). Catalysed by carbamoyl-phosphate synthase large subunit: carB (BZ15_3088); carbamoyl-phosphate synthase small subunit: carA (BZ15_3089).
(2) Carbamoyl phosphate => N-Carbamoyl-L-aspartate. Carbamoyl phosphate + L-Aspartate <=> Orthophosphate + N-Carbamoyl-L-aspartate (R01397, EC 2.1.3.2). Catalysed by aspartate carbamoyltransferase catalytic subunit: pyrB (BZ15_4148); aspartate carbamoyltransferase regulatory subunit: pyrI (BZ15_4147).
(3) N-Carbamoyl-L-aspartate <=> (S)-Dihydroorotate. (S)-Dihydroorotate + H2O <=> N-Carbamoyl-L-aspartate (R01993, EC 3.5.2.3). Catalysed by dihydroorotase: pyrC (BZ15_1963).
(4) (S)-Dihydroorotate <=> Orotate. (S)-Dihydroorotate + Quinone <=> Orotate + Hydroquinone (R01868, EC 1.3.5.2). Catalysed by dihydroorotate dehydrogenase: pyrD (BZ15_2137).
(5) Orotate + 5-Phospho-alpha-D-ribose 1-diphosphate <=> Orotidine 5'-phosphate. Orotidine 5'-phosphate + Diphosphate <=> Orotate + 5-Phospho-alpha-D-ribose 1-diphosphate (R01870, EC 2.4.2.10). Catalysed by orotate phosphoribosyltransferase: pyrE (BZ15_3523).
(6) Orotidine 5'-phosphate => UMP. Orotidine 5'-phosphate <=> UMP + CO2 (R00965, EC 4.1.1.23). Catalysed by orotidine-5'-phosphate decarboxylase: pyrF (BZ15_1313).

## Pyrimidine deoxyribonucleotide biosynthesis, UDP => dTTP (module M00938, complete in this genome)
(1) UDP => dUDP. dUDP + Thioredoxin disulfide + H2O <=> Thioredoxin + UDP (R02018, EC 1.17.4.1). Catalysed by ribonucleoside-diphosphate reductase alpha chain: BZ15_2343, BZ15_884; ribonucleoside-diphosphate reductase beta chain: nrdB (BZ15_2344), BZ15_885.
(2) dUDP <=> dUTP. ATP + dUDP <=> ADP + dUTP (R02331, EC 2.7.4.6). Catalysed by nucleoside-diphosphate kinase: ndk (BZ15_646).
(3) dUTP => dUMP. dUTP + H2O <=> dUMP + Diphosphate (R02100, EC 3.6.1.23). Catalysed by dUTP diphosphatase: dut (BZ15_3521).
(4) dUMP => dTMP. dUMP + 5,10-Methylenetetrahydrofolate <=> Dihydrofolate + dTMP (R02101, EC 2.1.1.45). Catalysed by thymidylate synthase: thyA (BZ15_2790).
(5) dTMP => dTDP. ATP + dTMP <=> ADP + dTDP (R02094, EC 2.7.4.9). Catalysed by dTMP kinase: tmk (BZ15_1946).
(6) dTDP <=> dTTP. ATP + dTDP <=> ADP + dTTP (R02093, EC 2.7.4.6). Catalysed by nucleoside-diphosphate kinase: ndk.

## Pyrimidine ribonucleotide biosynthesis, UMP => UDP/UTP,CDP/CTP (module M00052, complete in this genome)
(1) UMP <=> UDP. ATP + UMP <=> ADP + UDP (R00158, EC 2.7.4.22). Catalysed by uridylate kinase: pyrH (BZ15_2524).
(2) UDP <=> UTP. ATP + UDP <=> ADP + UTP (R00156, EC 2.7.4.6). Catalysed by nucleoside-diphosphate kinase: ndk.
(3) UTP => CTP. ATP + UTP + Ammonia <=> ADP + Orthophosphate + CTP (R00571, EC 6.3.4.2). Catalysed by CTP synthase: pyrG (BZ15_144). Alternatively: ATP + UTP + L-Glutamine + H2O <=> ADP + Orthophosphate + CTP + L-Glutamate (R00573, EC 6.3.4.2). Catalysed by CTP synthase: pyrG.
(4) CTP <=> CDP. ATP + CDP <=> ADP + CTP (R00570, EC 2.7.4.6). Catalysed by nucleoside-diphosphate kinase: ndk.

## Deoxyribonucleotide biosynthesis, ADP/GDP/CDP/UDP => dATP/dGTP/dCTP/dUTP (module M00053, complete in this genome)
(1) ADP => dADP. dADP + Thioredoxin disulfide + H2O <=> Thioredoxin + ADP (R02017, EC 1.17.4.1). Catalysed by ribonucleoside-diphosphate reductase alpha chain: BZ15_2343, BZ15_884; ribonucleoside-diphosphate reductase beta chain: nrdB, BZ15_885.
(2) dADP => dATP. ATP + dADP <=> ADP + dATP (R01137, EC 2.7.4.6). Catalysed by nucleoside-diphosphate kinase: ndk.
(3) New starting compound: GDP => dGDP. dGDP + Thioredoxin disulfide + H2O <=> GDP + Thioredoxin (R02019, EC 1.17.4.1). Catalysed by ribonucleoside-diphosphate reductase alpha chain: BZ15_2343, BZ15_884; ribonucleoside-diphosphate reductase beta chain: nrdB, BZ15_885.
(4) dGDP => dGTP. ATP + dGDP <=> ADP + dGTP (R01857, EC 2.7.4.6). Catalysed by nucleoside-diphosphate kinase: ndk.
(5) New starting compound: CDP => dCDP. dCDP + Thioredoxin disulfide + H2O <=> Thioredoxin + CDP (R02024, EC 1.17.4.1). Catalysed by ribonucleoside-diphosphate reductase alpha chain: BZ15_2343, BZ15_884; ribonucleoside-diphosphate reductase beta chain: nrdB, BZ15_885.
(6) dCDP <=> dCTP. ATP + dCDP <=> ADP + dCTP (R02326, EC 2.7.4.6). Catalysed by nucleoside-diphosphate kinase: ndk.
(7) New starting compound: UDP => dUDP. Reaction R02018 (BZ15_2343, BZ15_884, nrdB, BZ15_885), as in step 1 of module M00938.
(8) dUDP <=> dUTP. Reaction R02331 (ndk), as in step 2 of module M00938.

## Further reactions
  Uracil => UMP. UMP + Diphosphate <=> Uracil + 5-Phospho-alpha-D-ribose 1-diphosphate (R00966, EC 2.4.2.9). Catalysed by uracil phosphoribosyltransferase: upp (BZ15_702).
  UMP => Uridine. UMP + H2O <=> Uridine + Orthophosphate (R00963, EC 3.1.3.5, 3.1.3.-). Catalysed by 5'-nucleotidase: BZ15_909; 5'/3'-nucleotidase: surE (BZ15_165); pyrimidine 5'-nucleotidase: BZ15_1230; 5'-nucleotidase / UDP-sugar diphosphatase: BZ15_435, BZ15_436.
  Uridine => UMP. ATP + Uridine <=> ADP + UMP (R00964, EC 2.7.1.48). Catalysed by uridine kinase: udk (BZ15_2028).
  UMP => Uracil. UMP + H2O <=> Uracil + D-Ribose 5-phosphate (R12955, EC 3.2.2.10). Catalysed by pyrimidine/purine-5'-nucleotide nucleosidase: BZ15_2537.
  Uridine => UMP. UTP + Uridine <=> UDP + UMP (R00967). Catalysed by uridine kinase: udk.
  Uridine => UMP. GTP + Uridine <=> GDP + UMP (R00968, EC 2.7.1.48). Catalysed by uridine kinase: udk.
  Uridine => UMP. ITP + Uridine <=> IDP + UMP (R00970). Catalysed by uridine kinase: udk.
  Uridine <=> Uracil. Uridine + Orthophosphate <=> Uracil + alpha-D-Ribose 1-phosphate (R01876, EC 2.4.2.2, 2.4.2.3). Catalysed by uridine phosphorylase: udp (BZ15_3930); purine/pyrimidine-nucleoside phosphorylase: BZ15_318.
  Uridine => UMP. dGTP + Uridine <=> dGDP + UMP (R01880). Catalysed by uridine kinase: udk.
  Uridine => UMP. dTTP + Uridine <=> dTDP + UMP (R02097). Catalysed by uridine kinase: udk.
  Uridine => UMP. dCTP + Uridine <=> dCDP + UMP (R02327). Catalysed by uridine kinase: udk.
  Uridine => UMP. dUTP + Uridine <=> dUDP + UMP (R02332). Catalysed by uridine kinase: udk.
  dUMP => dUDP. ATP + dUMP <=> ADP + dUDP (R02098, EC 2.7.4.9). Catalysed by dTMP kinase: tmk.
  dUMP => Deoxyuridine. dUMP + H2O <=> Deoxyuridine + Orthophosphate (R02102, EC 3.1.3.5, 3.1.3.89, 3.1.3.-). Catalysed by 5'-nucleotidase: BZ15_909; 5'/3'-nucleotidase: surE; 5'-deoxynucleotidase: BZ15_978; pyrimidine 5'-nucleotidase: BZ15_1230; 5'-nucleotidase / UDP-sugar diphosphatase: BZ15_435, BZ15_436.
  Deoxyuridine => dUMP. ATP + Deoxyuridine <=> ADP + dUMP (R02099, EC 2.7.1.21). Catalysed by thymidine kinase: BZ15_1362.
  Deoxyuridine <=> Uracil. Deoxyuridine + Orthophosphate <=> Uracil + 2-Deoxy-D-ribose 1-phosphate (R02484, EC 2.4.2.3, 2.4.2.4). Catalysed by uridine phosphorylase: udp; thymidine phosphorylase: BZ15_3134, BZ15_3135.
  dTMP => Thymidine. dTMP + H2O <=> Thymidine + Orthophosphate (R01569, EC 3.1.3.5, 3.1.3.89, 3.1.3.-). Catalysed by 5'-nucleotidase: BZ15_909; 5'/3'-nucleotidase: surE; 5'-deoxynucleotidase: BZ15_978; pyrimidine 5'-nucleotidase: BZ15_1230; 5'-nucleotidase / UDP-sugar diphosphatase: BZ15_435, BZ15_436.
  Thymidine => dTMP. ATP + Thymidine <=> ADP + dTMP (R01567, EC 2.7.1.21). Catalysed by thymidine kinase: BZ15_1362.
  dTMP => Thymine. dTMP + H2O <=> Thymine + 2-Deoxy-D-ribose 1-phosphate (R12956, EC 3.2.2.10). Catalysed by pyrimidine/purine-5'-nucleotide nucleosidase: BZ15_2537.
  Thymidine <=> Thymine + 2-Deoxy-D-ribose 1-phosphate. Thymidine + Orthophosphate <=> Thymine + 2-Deoxy-D-ribose 1-phosphate (R01570, EC 2.4.2.2, 2.4.2.4). Catalysed by thymidine phosphorylase: BZ15_3134, BZ15_3135; purine/pyrimidine-nucleoside phosphorylase: BZ15_318.
  dTTP => dTMP. dTTP + H2O <=> dTMP + Diphosphate (R11323, EC 3.6.1.9, 3.6.1.-). Catalysed by nucleoside triphosphate diphosphatase: mazG (BZ15_143); nucleoside triphosphate pyrophosphatase: maf (BZ15_4112).
  UTP => UMP. UTP + H2O <=> UMP + Diphosphate (R00662, EC 3.6.1.9, 3.6.1.-). Catalysed by nucleoside triphosphate diphosphatase: mazG; nucleoside triphosphate pyrophosphatase: maf; UTP pyrophosphatase: BZ15_2987.
  UTP => dUTP. UTP + Formate <=> dUTP + CO2 + H2O (R11635, EC 1.1.98.6). Catalysed by ribonucleoside-triphosphate reductase (formate): nrdD (BZ15_68).
  CTP => CMP. CTP + H2O <=> CMP + Diphosphate (R00515, EC 3.6.1.65, 3.6.1.9, 3.6.1.-). Catalysed by nucleoside triphosphate diphosphatase: mazG; nucleoside triphosphate pyrophosphatase: maf; (d)CTP diphosphatase: nudG (BZ15_1373).
  CMP => Cytosine. CMP + H2O <=> Cytosine + D-Ribose 5-phosphate (R00510, EC 3.2.2.10). Catalysed by pyrimidine/purine-5'-nucleotide nucleosidase: BZ15_2537.
  Cytosine => Uracil. Cytosine + H2O <=> Uracil + Ammonia (R00974, EC 3.5.4.1). Catalysed by cytosine/creatinine deaminase: BZ15_3406.
  Cytosine <=> Cytidine. Cytidine + Orthophosphate <=> Cytosine + alpha-D-Ribose 1-phosphate (R02296, EC 2.4.2.2). Catalysed by purine/pyrimidine-nucleoside phosphorylase: BZ15_318.
  Cytidine => CMP. ATP + Cytidine <=> ADP + CMP (R00513, EC 2.7.1.48). Catalysed by uridine kinase: udk.
  CMP => Cytidine. CMP + H2O <=> Cytidine + Orthophosphate (R00511, EC 3.1.3.5, 3.1.3.-). Catalysed by 5'-nucleotidase: BZ15_909; 5'/3'-nucleotidase: surE; pyrimidine 5'-nucleotidase: BZ15_1230; 5'-nucleotidase / UDP-sugar diphosphatase: BZ15_435, BZ15_436.
  Cytidine => CMP. UTP + Cytidine <=> UDP + CMP (R00516). Catalysed by uridine kinase: udk.
  CMP <=> CDP. ATP + CMP <=> ADP + CDP (R00512, EC 2.7.4.25). Catalysed by CMP/dCMP kinase: cmk (BZ15_2162).
  dCTP => dCMP. dCTP + H2O <=> dCMP + Diphosphate (R01668, EC 3.6.1.65). Catalysed by (d)CTP diphosphatase: nudG.
  dCMP => Deoxycytidine. dCMP + H2O <=> Deoxycytidine + Orthophosphate (R01664, EC 3.1.3.5, 3.1.3.89, 3.1.3.-). Catalysed by 5'-nucleotidase: BZ15_909; 5'/3'-nucleotidase: surE; 5'-deoxynucleotidase: BZ15_978; pyrimidine 5'-nucleotidase: BZ15_1230; 5'-nucleotidase / UDP-sugar diphosphatase: BZ15_435, BZ15_436.
  dCMP <=> dCDP. ATP + dCMP <=> ADP + dCDP (R01665, EC 2.7.4.25). Catalysed by CMP/dCMP kinase: cmk.
  2'-Deoxy-5-hydroxymethylcytidine-5'-diphosphate => 2'-Deoxy-5-hydroxymethylcytidine-5'-triphosphate. 2'-Deoxy-5-hydroxymethylcytidine-5'-diphosphate + ATP <=> 2'-Deoxy-5-hydroxymethylcytidine-5'-triphosphate + ADP (R00139, EC 2.7.4.6). Catalysed by nucleoside-diphosphate kinase: ndk.
  Deoxycytidine => Deoxyuridine. Deoxycytidine + H2O <=> Deoxyuridine + Ammonia (R02485, EC 3.5.4.5). Catalysed by cytidine deaminase: cdd (BZ15_2041).
  dCTP => dUTP. dCTP + H2O <=> dUTP + Ammonia (R02325, EC 3.5.4.13). Catalysed by dCTP deaminase: dcd (BZ15_2027).
  Cytidine => CMP. GTP + Cytidine <=> GDP + CMP (R00517, EC 2.7.1.48). Catalysed by uridine kinase: udk.
  Cytidine => CMP. dATP + Cytidine <=> dADP + CMP (R01548). Catalysed by uridine kinase: udk.
  Cytidine => Uridine. Cytidine + H2O <=> Uridine + Ammonia (R01878, EC 3.5.4.5). Catalysed by cytidine deaminase: cdd.
  Cytidine => CMP. dGTP + Cytidine <=> dGDP + CMP (R02091). Catalysed by uridine kinase: udk.
  Cytidine => CMP. dCTP + Cytidine <=> dCDP + CMP (R02371). Catalysed by uridine kinase: udk.
  Cytidine => CMP. dUTP + Cytidine <=> dUDP + CMP (R02372). Catalysed by uridine kinase: udk.
  CTP => dCTP. CTP + Formate <=> dCTP + CO2 + H2O (R11636, EC 1.1.98.6). Catalysed by ribonucleoside-triphosphate reductase (formate): nrdD.
  5-Methylcytosine => Thymine. 5-Methylcytosine + H2O <=> Thymine + Ammonia (R01411, EC 3.5.4.1). Catalysed by cytosine/creatinine deaminase: BZ15_3406.
  2',3'-Cyclic UMP => 3'-UMP. 2',3'-Cyclic UMP + H2O <=> 3'-UMP (R03538, EC 3.1.4.16). Catalysed by 2',3'-cyclic-nucleotide 2'-phosphodiesterase / 3'-nucleotidase: cpdB (BZ15_4204).
  3'-UMP => Uridine. 3'-UMP + H2O <=> Uridine + Orthophosphate (R01877, EC 3.1.3.6). Catalysed by 2',3'-cyclic-nucleotide 2'-phosphodiesterase / 3'-nucleotidase: cpdB; 5'/3'-nucleotidase: surE.
  2',3'-Cyclic CMP => 3'-CMP. 2',3'-Cyclic CMP + H2O <=> 3'-CMP (R03929, EC 3.1.4.16). Catalysed by 2',3'-cyclic-nucleotide 2'-phosphodiesterase / 3'-nucleotidase: cpdB.
  3'-CMP => Cytidine. 3'-CMP + H2O <=> Cytidine + Orthophosphate (R02370, EC 3.1.3.6). Catalysed by 2',3'-cyclic-nucleotide 2'-phosphodiesterase / 3'-nucleotidase: cpdB; 5'/3'-nucleotidase: surE.

## Modules complete in this genome
  De novo pyrimidine biosynthesis, glutamine (+ PRPP) => UMP (M00051)
  Pyrimidine ribonucleotide biosynthesis, UMP => UDP/UTP,CDP/CTP (M00052)
  Deoxyribonucleotide biosynthesis, ADP/GDP/CDP/UDP => dATP/dGTP/dCTP/dUTP (M00053)
  Pyrimidine deoxyribonucleotide biosynthesis, UDP => dTTP (M00938)
